Cardiolipin Biosynthesis CL(15:0/15:0/19:0/i-21:0) (SMP0278827)

Organism: Mus musculus
Category: Metabolite Pathway / Metabolic

Description:
Cardiolipin (CL) is an important component of the inner mitochondrial membrane where it constitutes about 20% of the total lipid composition. It is essential for the optimal function of numerous enzymes that are involved in mitochondrial energy metabolism (Wikipedia). Cardiolipin biosynthesis occurs mainly in the mitochondria, but there also exists an alternative synthesis route for CDP-diacylglycerol that takes place in the endoplasmic reticulum. This second route may supplement this pathway. All membrane-localized enzymes are coloured dark green in the image. First, dihydroxyacetone phosphate (or glycerone phosphate) from glycolysis is used by the cytosolic enzyme glycerol-3-phosphate dehydrogenase [NAD(+)] to synthesize sn-glycerol 3-phosphate. Second, the mitochondrial outer membrane enzyme glycerol-3-phosphate acyltransferase esterifies an acyl-group to the sn-1 position of sn-glycerol 3-phosphate to form 1-acyl-sn-glycerol 3-phosphate (lysophosphatidic acid or LPA). Third, the enzyme 1-acyl-sn-glycerol-3-phosphate acyltransferase converts LPA into phosphatidic acid (PA or 1,2-diacyl-sn-glycerol 3-phosphate) by esterifying an acyl-group to the sn-2 position of the glycerol backbone. PA is then transferred to the inner mitochondrial membrane to continue cardiolipin synthesis. Fourth, magnesium-dependent phosphatidate cytidylyltransferase catalyzes the conversion of PA into CDP-diacylglycerol. Fifth, CDP-diacylglycerol--glycerol-3-phosphate 3-phosphatidyltransferase synthesizes phosphatidylglycerophosphate (PGP). Sixth, phosphatidylglycerophosphatase and protein-tyrosine phosphatase dephosphorylates PGP to form phosphatidylglycerol (PG). Last, cardiolipin synthase catalyzes the synthesis of cardiolipin by transferring a phosphatidyl group from a second CDP-diacylglycerol to PG. It requires a divalent metal cation cofactor.

References:
PMID 3027100, PMID 3755721, PMID 3015943, PMID 1721057, PMID 16682971, PMID 16141072